AGORA2 Roseburia intestinalis L1 82: Reactions with no subsystem
Organism: Roseburia intestinalis L1 82
4 reactions and 18 genes.

- ADP [cytosol] + 4 H+ [extracellular space] + phosphate [cytosol] -> ATP [cytosol] + H2O [cytosol] + 3 H+ [cytosol]. ATP synthase (four protons for one ATP) (EC 3.6.3.14), encoded by (536231.5.peg.122 and 536231.5.peg.123 and 536231.5.peg.124 and 536231.5.peg.125 and 536231.5.peg.126 and 536231.5.peg.127 and 536231.5.peg.128 and 536231.5.peg.129) or (536231.5.peg.2383 and 536231.5.peg.2384 and 536231.5.peg.2385 and 536231.5.peg.2386 and 536231.5.peg.2387 and 536231.5.peg.2388 and 536231.5.peg.2389 and 536231.5.peg.2390).
- O2 + 2 Reduced riboflavin -> 2 H2O + 2 Riboflavin in the extracellular space. Aerobic reductase, extracellular (Riboflavin), encoded by 536231.5.3961_21.peg or 536231.5.3962_22.peg.
- Reduced ferredoxin -> Oxidized ferredoxin + Hydrogen in the cytosol. hydrogen:ferredoxin oxidoreductase (EC 1.12.7.2), no gene assigned.
- 0.0078094 acyl carrier protein + 0.092476 Peptidoglycan polymer (n subunits) + 0.50006 L-alanine + 0.0078094 S-Adenosyl-L-methionine + 0.28827 L-arginine + 0.23468 L-asparagine + 0.23468 L-aspartate + 40.1701 ATP + 0.0078094 calcium(2+) + 0.0078094 Chloride + 0.0078094 CoA + 0.0078094 Co2+ + 0.12988 CTP + 0.0078094 Cu2+ + 0.08898 L-cysteine + 0.011747 dATP + 0.011747 dCTP + 0.011747 dGTP + DNA replication + 0.011747 dTTP + 0.0078094 FAD + 0.0078094 Fe2+ + 0.0078094 Fe3+ + 0.25601 L-glutamine + 0.25601 L-glutamate + 0.5958 Glycine + 0.001806 glycerol teichoic acid (n=45), linked, unsubstituted + 0.001806 glycerol teichoic acid (n=45), linked, D-ala substituted + 0.001806 glycerol teichoic acid (n=45), linked, glucose substituted + 0.2091 GTP + 34.7965 H2O + 0.092623 L-histidine + 0.28255 L-isoleucine + 0.0078094 potassium + 0.43866 L-leucine + 0.33355 L-lysine + 0.14934 L-methionine + 0.0078094 magnesium + 0.0078094 Mn2+ + 0.0078094 NAD+ + 0.0078094 NADP+ + 0.18056 L-phenylalanine + 0.21543 L-proline + Protein biosynthesis + 0.0078094 Pyridoxal 5-phosphate + 0.0078094 Riboflavin + RNA transcription + 0.2097 L-serine + 0.0078094 sulfate + 0.001885 minor teichoic acid (acetylgalactosamine glucose phosphate, n=30) + 0.24665 L-threonine + 0.055157 L-tryptophan + 0.13425 L-tyrosine + 0.092476 Undecaprenyl diphosphate + 0.001806 UDP-D-glucuronate + 0.14027 UTP + 0.4116 L-valine + 0.0078094 Zinc -> 0.092476 Peptidoglycan polymer (n-1 subunits) + 40 ADP + 0.0078094 apoprotein + Produced biomass + 40 H+ + 39.9922 phosphate + 0.6024 Diphosphate in the cytosol. biomass525, no gene assigned.